One subsystem of SRR9274838.asm1 (Gibbons-Lab/2021_microbiome_course_data), a genome-scale metabolic model of an organism or community that the file does not name: 7 reactions and 4 genes.
The model file names no subsystems; reactions are grouped by the subsystem or pathway that their identifiers have in BiGG, VMH, KEGG or MetaCyc, so a group may be only a fragment of its pathway.

- 2-Methylprop-2-enoyl-CoA + H2O => (S)-3-Hydroxyisobutyryl-CoA in the cytosol. 3-hydroxyacyl-CoA dehydratase (3-hydroxyisobutyryl-CoA) (mitochondria) (EC 4.2.1.17), encoded by k141_134_159.
- Trans-2-Methylbut-2-enoyl-CoA + H2O => (S)-3-Hydroxy-2-methylbutyryl-CoA in the cytosol. 2 Methylprop 2 enoyl CoA  2 Methylbut 2 enoyl CoA (EC 4.2.1.17), encoded by k141_134_159.
- (S)-3-Hydroxy-2-methylbutyryl-CoA + NAD+ <=> 2-Methyl-3-acetoacetyl-CoA + H+ + NADH in the cytosol. 3 hydroxyacyl CoA dehydrogenase  2 Methylacetoacetyl CoA (EC 1.1.1.178, 1.1.1.35), encoded by k141_135_56.
- 2-Methyl-3-acetoacetyl-CoA + CoA => Acetyl-CoA + Propanoyl-CoA in the cytosol. 2-Methylacetyl-CoA thiolase (EC 2.3.1.16, 2.3.1.9), no gene assigned.
- 4-Methyl-2-oxopentanoate + CoA + NAD+ <=> CO2 + Isovaleryl-CoA + NADH in the cytosol. 2-oxoisovalerate dehydrogenase (acylating; 4-methyl-2-oxopentaoate) (EC 1.2.1.25), encoded by k141_280_65 or (k141_135_74 and k141_280_65).
- 3-Methyl-2-oxobutanoate + CoA + NAD+ => CO2 + Isobutyryl-CoA + NADH in the cytosol. 2-oxoisovalerate dehydrogenase (acylating; 3-methyl-2-oxobutanoate) (EC 1.2.1.25), encoded by k141_280_65 or (k141_135_74 and k141_280_65).
- (S)-3-Methyl-2-oxopentanoate + CoA + NAD+ => 2-Methylbutanoyl-CoA + CO2 + NADH in the cytosol. 2-oxoisovalerate dehydrogenase (acylating; 3-methyl-2-oxopentanoate) (EC 1.2.1.25), encoded by k141_280_65 or (k141_135_74 and k141_280_65).

Genes: k141_134_159, k141_135_56, k141_280_65, k141_135_74

Subsystem: Valine, leucine and isoleucine degradation